Heme synthesis in Homo sapiens
Subsystem of blankName (saracardoso/Metabolic_Models), a genome-scale metabolic model of Homo sapiens. It holds 4 reactions and 2 genes.

1. Protoporphyrinogen Oxidase, Mitochondrial, EC 1.3.3.4
   3 O2 + 2 protoporphyrinogen IX -> 6 H2O + 2 protoporphyrin  (mitochondria)
   Genes: PPOX
   Evidence: PMID 8771201 Closed in the default model.

2. Ferrochelatase, Mitochondrial, EC 4.99.1.1
   Fe2+ + protoporphyrin -> 2 H+ + heme  (mitochondria)
   Genes: FECH
   Evidence: PMID 7983009 Closed in the default model.

3. Protoporphyrinogen Oxidase (Aerobic)
   1.5 O2 + protoporphyrinogen IX -> 3 H2O + protoporphyrin  (cytosol)
   Evidence: PMID 21749716 Closed in the default model.

4. Ferrochelatase, Cytosol
   Fe2+ + protoporphyrin -> 2 H+ + heme  (cytosol)
   Evidence: PMID 21749716